Pathway: Fatty acid biosynthesis - Streptococcus iniae SF1
KEGG pathway sik00061
Organism: Streptococcus iniae SF1 (Prokaryotes > Bacteria > Bacilli > Streptococcus)
Derived from the reference map by orthology, which does not show that the pathway is active here.
Class: Metabolism > Lipid metabolism

Fatty acid biosynthesis, elongation (module M00083, complete in this genome):
(1) Acetyl-[acyl-carrier protein] + Malonyl-[acyl-carrier protein] => Acetoacetyl-[acp]. Acetyl-[acyl-carrier protein] + Malonyl-[acyl-carrier protein] <=> Acetoacetyl-[acp] + CO2 + Acyl-carrier protein (R04355, EC 2.3.1.179). Catalysed by 3-oxoacyl-[acyl-carrier-protein] synthase II: K710_1748.
(2) Acetoacetyl-[acp] <=> (3R)-3-Hydroxybutanoyl-[acyl-carrier protein]. (3R)-3-Hydroxybutanoyl-[acyl-carrier protein] + NADP+ <=> Acetoacetyl-[acp] + NADPH + H+ (R04533, EC 1.1.1.100). Catalysed by 3-oxoacyl-[acyl-carrier protein] reductase: K710_1749, K710_1506.
(3) (3R)-3-Hydroxybutanoyl-[acyl-carrier protein] <=> But-2-enoyl-[acyl-carrier protein]. (3R)-3-Hydroxybutanoyl-[acyl-carrier protein] <=> But-2-enoyl-[acyl-carrier protein] + H2O (R04428, EC 4.2.1.59). Catalysed by 3-hydroxyacyl-[acyl-carrier-protein] dehydratase: K710_1746.
(4) But-2-enoyl-[acyl-carrier protein] <=> Butyryl-[acp]. Butyryl-[acp] + NAD+ <=> But-2-enoyl-[acyl-carrier protein] + NADH + H+ (R04429, EC 1.3.1.9). Catalysed by enoyl-[acyl-carrier protein] reductase II: K710_1751.
(5) Butyryl-[acp] + Malonyl-[acyl-carrier protein] => 3-Oxohexanoyl-[acp]. Butyryl-[acp] + Malonyl-[acyl-carrier protein] <=> 3-Oxohexanoyl-[acp] + CO2 + Acyl-carrier protein (R04952, EC 2.3.1.179). Catalysed by 3-oxoacyl-[acyl-carrier-protein] synthase II: K710_1748.
(6) 3-Oxohexanoyl-[acp] <=> (3R)-3-Hydroxyhexanoyl-[acyl-carrier protein]. (3R)-3-Hydroxyhexanoyl-[acyl-carrier protein] + NADP+ <=> 3-Oxohexanoyl-[acp] + NADPH + H+ (R04953, EC 1.1.1.100). Catalysed by 3-oxoacyl-[acyl-carrier protein] reductase: K710_1749, K710_1506.
(7) (3R)-3-Hydroxyhexanoyl-[acyl-carrier protein] <=> trans-Hex-2-enoyl-[acp]. (3R)-3-Hydroxyhexanoyl-[acyl-carrier protein] <=> trans-Hex-2-enoyl-[acp] + H2O (R04954, EC 4.2.1.59). Catalysed by 3-hydroxyacyl-[acyl-carrier-protein] dehydratase: K710_1746.
(8) trans-Hex-2-enoyl-[acp] <=> Hexanoyl-[acp]. Hexanoyl-[acp] + NAD+ <=> trans-Hex-2-enoyl-[acp] + NADH + H+ (R04955, EC 1.3.1.9). Catalysed by enoyl-[acyl-carrier protein] reductase II: K710_1751.
(9) Hexanoyl-[acp] + Malonyl-[acyl-carrier protein] => 3-Oxooctanoyl-[acp]. Hexanoyl-[acp] + Malonyl-[acyl-carrier protein] <=> 3-Oxooctanoyl-[acp] + CO2 + Acyl-carrier protein (R04957, EC 2.3.1.179). Catalysed by 3-oxoacyl-[acyl-carrier-protein] synthase II: K710_1748.
(10) 3-Oxooctanoyl-[acp] <=> (3R)-3-Hydroxyoctanoyl-[acyl-carrier protein]. (3R)-3-Hydroxyoctanoyl-[acyl-carrier protein] + NADP+ <=> 3-Oxooctanoyl-[acp] + NADPH + H+ (R04536, EC 1.1.1.100). Catalysed by 3-oxoacyl-[acyl-carrier protein] reductase: K710_1749, K710_1506.
(11) (3R)-3-Hydroxyoctanoyl-[acyl-carrier protein] <=> trans-Oct-2-enoyl-[acp]. (3R)-3-Hydroxyoctanoyl-[acyl-carrier protein] <=> trans-Oct-2-enoyl-[acp] + H2O (R04537, EC 4.2.1.59). Catalysed by 3-hydroxyacyl-[acyl-carrier-protein] dehydratase: K710_1746.
(12) trans-Oct-2-enoyl-[acp] <=> Octanoyl-[acp]. Octanoyl-[acp] + NAD+ <=> trans-Oct-2-enoyl-[acp] + NADH + H+ (R04958, EC 1.3.1.9). Catalysed by enoyl-[acyl-carrier protein] reductase II: K710_1751.
(13) Octanoyl-[acp] + Malonyl-[acyl-carrier protein] => 3-Oxodecanoyl-[acp]. Octanoyl-[acp] + Malonyl-[acyl-carrier protein] <=> 3-Oxodecanoyl-[acp] + CO2 + Acyl-carrier protein (R04960, EC 2.3.1.179). Catalysed by 3-oxoacyl-[acyl-carrier-protein] synthase II: K710_1748.
(14) 3-Oxodecanoyl-[acp] <=> (3R)-3-Hydroxydecanoyl-[acyl-carrier protein]. (3R)-3-Hydroxydecanoyl-[acyl-carrier protein] + NADP+ <=> 3-Oxodecanoyl-[acp] + NADPH (R04534, EC 1.1.1.100). Catalysed by 3-oxoacyl-[acyl-carrier protein] reductase: K710_1749, K710_1506.
(15) (3R)-3-Hydroxydecanoyl-[acyl-carrier protein] <=> trans-Dec-2-enoyl-[acp]. (3R)-3-Hydroxydecanoyl-[acyl-carrier protein] <=> trans-Dec-2-enoyl-[acp] + H2O (R04535, EC 4.2.1.59). Catalysed by 3-hydroxyacyl-[acyl-carrier-protein] dehydratase: K710_1746.
(16) trans-Dec-2-enoyl-[acp] <=> Decanoyl-[acp]. Decanoyl-[acp] + NAD+ <=> trans-Dec-2-enoyl-[acp] + NADH + H+ (R04961, EC 1.3.1.9). Catalysed by enoyl-[acyl-carrier protein] reductase II: K710_1751.
(17) Decanoyl-[acp] + Malonyl-[acyl-carrier protein] => 3-Oxododecanoyl-[acp]. Decanoyl-[acp] + Malonyl-[acyl-carrier protein] <=> 3-Oxododecanoyl-[acp] + CO2 + Acyl-carrier protein (R04963, EC 2.3.1.179). Catalysed by 3-oxoacyl-[acyl-carrier-protein] synthase II: K710_1748.
(18) 3-Oxododecanoyl-[acp] <=> (3R)-3-Hydroxydodecanoyl-[acyl-carrier protein]. (3R)-3-Hydroxydodecanoyl-[acyl-carrier protein] + NADP+ <=> 3-Oxododecanoyl-[acp] + NADPH + H+ (R04964, EC 1.1.1.100). Catalysed by 3-oxoacyl-[acyl-carrier protein] reductase: K710_1749, K710_1506.
(19) (3R)-3-Hydroxydodecanoyl-[acyl-carrier protein] <=> trans-Dodec-2-enoyl-[acp]. (3R)-3-Hydroxydodecanoyl-[acyl-carrier protein] <=> trans-Dodec-2-enoyl-[acp] + H2O (R04965, EC 4.2.1.59). Catalysed by 3-hydroxyacyl-[acyl-carrier-protein] dehydratase: K710_1746.
(20) trans-Dodec-2-enoyl-[acp] <=> Dodecanoyl-[acyl-carrier protein]. Dodecanoyl-[acyl-carrier protein] + NAD+ <=> trans-Dodec-2-enoyl-[acp] + NADH + H+ (R04724, EC 1.3.1.9). Catalysed by enoyl-[acyl-carrier protein] reductase II: K710_1751.
(21) Dodecanoyl-[acyl-carrier protein] + Malonyl-[acyl-carrier protein] => 3-Oxotetradecanoyl-[acp]. Dodecanoyl-[acyl-carrier protein] + Malonyl-[acyl-carrier protein] <=> 3-Oxotetradecanoyl-[acp] + CO2 + Acyl-carrier protein (R04726, EC 2.3.1.179). Catalysed by 3-oxoacyl-[acyl-carrier-protein] synthase II: K710_1748.
(22) 3-Oxotetradecanoyl-[acp] <=> (3R)-3-Hydroxytetradecanoyl-[acyl-carrier protein]. (3R)-3-Hydroxytetradecanoyl-[acyl-carrier protein] + NADP+ <=> 3-Oxotetradecanoyl-[acp] + NADPH + H+ (R04566, EC 1.1.1.100). Catalysed by 3-oxoacyl-[acyl-carrier protein] reductase: K710_1749, K710_1506.
(23) (3R)-3-Hydroxytetradecanoyl-[acyl-carrier protein] <=> trans-Tetradec-2-enoyl-[acp]. (3R)-3-Hydroxytetradecanoyl-[acyl-carrier protein] <=> trans-Tetradec-2-enoyl-[acp] + H2O (R04568, EC 4.2.1.59). Catalysed by 3-hydroxyacyl-[acyl-carrier-protein] dehydratase: K710_1746.
(24) trans-Tetradec-2-enoyl-[acp] <=> Tetradecanoyl-[acp]. Tetradecanoyl-[acp] + NAD+ <=> trans-Tetradec-2-enoyl-[acp] + NADH + H+ (R04966, EC 1.3.1.9). Catalysed by enoyl-[acyl-carrier protein] reductase II: K710_1751.
(25) Tetradecanoyl-[acp] + Malonyl-[acyl-carrier protein] => 3-Oxohexadecanoyl-[acp]. Tetradecanoyl-[acp] + Malonyl-[acyl-carrier protein] <=> 3-Oxohexadecanoyl-[acp] + CO2 + Acyl-carrier protein (R04968, EC 2.3.1.179). Catalysed by 3-oxoacyl-[acyl-carrier-protein] synthase II: K710_1748.
(26) 3-Oxohexadecanoyl-[acp] <=> (3R)-3-Hydroxypalmitoyl-[acyl-carrier protein]. (3R)-3-Hydroxypalmitoyl-[acyl-carrier protein] + NADP+ <=> 3-Oxohexadecanoyl-[acp] + NADPH + H+ (R04543, EC 1.1.1.100). Catalysed by 3-oxoacyl-[acyl-carrier protein] reductase: K710_1749, K710_1506.
(27) (3R)-3-Hydroxypalmitoyl-[acyl-carrier protein] <=> trans-Hexadec-2-enoyl-[acp]. (3R)-3-Hydroxypalmitoyl-[acyl-carrier protein] <=> trans-Hexadec-2-enoyl-[acp] + H2O (R04544, EC 4.2.1.59). Catalysed by 3-hydroxyacyl-[acyl-carrier-protein] dehydratase: K710_1746.
(28) trans-Hexadec-2-enoyl-[acp] <=> Hexadecanoyl-[acp]. Hexadecanoyl-[acp] + NAD+ <=> trans-Hexadec-2-enoyl-[acp] + NADH + H+ (R04969, EC 1.3.1.9). Catalysed by enoyl-[acyl-carrier protein] reductase II: K710_1751.

Fatty acid biosynthesis, initiation (module M00082, complete in this genome):
(1) Acetyl-CoA <=> Malonyl-CoA. ATP + Acetyl-CoA + HCO3- <=> ADP + Orthophosphate + Malonyl-CoA (R00742, EC 6.4.1.2). Catalysed by acetyl-CoA carboxylase, biotin carboxylase subunit: K710_1745; acetyl-CoA carboxylase carboxyl transferase subunit alpha: K710_1743; acetyl-CoA carboxylase carboxyl transferase subunit beta: K710_1744; acetyl-CoA carboxylase biotin carboxyl carrier protein: K710_1747.
(2) Malonyl-CoA => Malonyl-[acyl-carrier protein]. Malonyl-CoA + Acyl-carrier protein <=> CoA + Malonyl-[acyl-carrier protein] (R01626, EC 2.3.1.39). Catalysed by [acyl-carrier-protein] S-malonyltransferase: K710_1750.
(3) From the substrate of step 1: Acetyl-CoA => Acetyl-[acyl-carrier protein]. Reaction R01624. No gene is listed for this step.
(4) Acetyl-[acyl-carrier protein] + Malonyl-[acyl-carrier protein] => Acetoacetyl-[acp]. Reaction R04355 (K710_1748), as in step 1 of module M00083.
- Alternative to steps 3-4: Acetyl-CoA + Malonyl-[acyl-carrier protein] => Acetoacetyl-[acp]. Acetyl-CoA + Malonyl-[acyl-carrier protein] <=> Acetoacetyl-[acp] + CoA + CO2 (R10707, EC 2.3.1.180). Catalysed by 3-oxoacyl-[acyl-carrier-protein] synthase III: K710_1753.

Further reactions:
- Hexadecanoic acid => Palmitoyl-CoA. ATP + Hexadecanoic acid + CoA <=> AMP + Palmitoyl-CoA + Diphosphate (R01280, EC 6.2.1.3). Catalysed by long-chain-fatty-acid---CoA ligase: K710_0700.
- Acyl-[acyl-carrier protein] + Malonyl-[acyl-carrier protein] => 3-Oxoacyl-[acyl-carrier protein]. Acyl-[acyl-carrier protein] + Malonyl-[acyl-carrier protein] <=> 3-Oxoacyl-[acyl-carrier protein] + CO2 + Acyl-carrier protein (R02768, EC 2.3.1.179). Catalysed by 3-oxoacyl-[acyl-carrier-protein] synthase II: K710_1748.
- 3-Oxoacyl-[acyl-carrier protein] <=> (3R)-3-Hydroxyacyl-[acyl-carrier protein]. (3R)-3-Hydroxyacyl-[acyl-carrier protein] + NADP+ <=> 3-Oxoacyl-[acyl-carrier protein] + NADPH + H+ (R02767, EC 1.1.1.100). Catalysed by 3-oxoacyl-[acyl-carrier protein] reductase: K710_1749, K710_1506.
- (3R)-3-Hydroxyacyl-[acyl-carrier protein] <=> trans-2,3-Dehydroacyl-[acyl-carrier protein]. (3R)-3-Hydroxyacyl-[acyl-carrier protein] <=> trans-2,3-Dehydroacyl-[acyl-carrier protein] + H2O (R10208, EC 4.2.1.59). Catalysed by 3-hydroxyacyl-[acyl-carrier-protein] dehydratase: K710_1746.
- trans-2,3-Dehydroacyl-[acyl-carrier protein] <=> Acyl-[acyl-carrier protein]. Acyl-[acyl-carrier protein] + NAD+ <=> trans-2,3-Dehydroacyl-[acyl-carrier protein] + NADH + H+ (R01403, EC 1.3.1.9). Catalysed by enoyl-[acyl-carrier protein] reductase II: K710_1751.
- Hexadecanoyl-[acp] + Malonyl-[acyl-carrier protein] => 3-Oxostearoyl-[acp]. Hexadecanoyl-[acp] + Malonyl-[acyl-carrier protein] <=> 3-Oxostearoyl-[acp] + Acyl-carrier protein + CO2 (R07762, EC 2.3.1.179). Catalysed by 3-oxoacyl-[acyl-carrier-protein] synthase II: K710_1748.
- 3-Oxostearoyl-[acp] <=> (3R)-3-Hydroxyoctadecanoyl-[acyl-carrier protein]. 3-Oxostearoyl-[acp] + NADPH + H+ <=> (3R)-3-Hydroxyoctadecanoyl-[acyl-carrier protein] + NADP+ (R07763, EC 1.1.1.100). Catalysed by 3-oxoacyl-[acyl-carrier protein] reductase: K710_1749, K710_1506.
- (3R)-3-Hydroxyoctadecanoyl-[acyl-carrier protein] <=> (2E)-Octadecenoyl-[acp]. (3R)-3-Hydroxyoctadecanoyl-[acyl-carrier protein] <=> (2E)-Octadecenoyl-[acp] + H2O (R07764, EC 2.3.1.-, 4.2.1.-). Catalysed by 3-hydroxyacyl-[acyl-carrier-protein] dehydratase: K710_1746.
- (2E)-Octadecenoyl-[acp] <=> Octadecanoyl-[acyl-carrier protein]. (2E)-Octadecenoyl-[acp] + NADH + H+ <=> Octadecanoyl-[acyl-carrier protein] + NAD+ (R07765, EC 1.3.1.9). Catalysed by enoyl-[acyl-carrier protein] reductase II: K710_1751.
- trans-Dec-2-enoyl-[acp] <=> cis-Dec-3-enoyl-[acp] (R07639, EC 5.3.3.14). Catalysed by trans-2-decenoyl-[acyl-carrier protein] isomerase: K710_1755.
- Long-chain fatty acid => Long-chain acyl-CoA. ATP + Long-chain fatty acid + CoA <=> AMP + Diphosphate + Long-chain acyl-CoA (R00390, EC 6.2.1.3). Catalysed by long-chain-fatty-acid---CoA ligase: K710_0700.

Other genes on the map:
- K710_1752: putative acyl carrier protein [K02078]
- K710_0053: putative acyl carrier protein [K02078]

Modules complete in this genome:
- beta-Oxidation, acyl-CoA synthesis (M00086)
- Fatty acid biosynthesis, initiation (M00082)
- Fatty acid biosynthesis, elongation (M00083)
